Reactions with no subsystem in an organism or community that the file does not name (part 2 of 2)
Subsystem of filtered-Reactions.tbl (DriesClose/Validation-PaRMMoSaHN), a genome-scale metabolic model of an organism or community that the file does not name. It holds 330 reactions and 101 genes.

157. protoheme ferro-lyase (protoporphyrin-forming) (rxn00224_c0), EC 4.99.1.1
   Fe2+ + Protoporphyrin ⇌ 2 H+ + Heme  (cytosol)

158. heme-transporting ATPase (rxn09115_c0), EC 3.6.3.41
   H2O [cytosol] + ATP [cytosol] + Heme [cytosol] → Phosphate [cytosol] + H+ [cytosol] + ADP [cytosol] + Heme [extracellular space]
   Genes: KDHFCO_01425

159. Heme transport via ABC system (rxn05148_c0)
   H2O [cytosol] + ATP [cytosol] + Heme [extracellular space] → Phosphate [cytosol] + H+ [cytosol] + ADP [cytosol] + Heme [cytosol]
   Genes: KDHFCO_01425

160. deoxyadenosine transport (rxn13822_c0)
   5'-Deoxyadenosine [cytosol] ⇌ 5'-Deoxyadenosine [extracellular space]

161. Spermidine synthase (rxn13085_c0)
   S-Adenosyl-L-methionine + Putrescine → CO2 + 5-Methylthioadenosine + Spermidine  (cytosol)

162. spermidine transport in via proton antiport (rxn05652_c0)
   Spermidine [cytosol] + H+ [extracellular space] → H+ [cytosol] + Spermidine [extracellular space]
   Genes: KDHFCO_00710

163. spermidine transport via ABC system (rxn05175_c0), EC 3.6.3.31
   H2O [cytosol] + ATP [cytosol] + Spermidine [extracellular space] → Phosphate [cytosol] + H+ [cytosol] + ADP [cytosol] + Spermidine [cytosol]
   Genes: KDHFCO_06960

164. Transport of spermidine, extracellular (rxn09660_c0)
   Spermidine [extracellular space] + H+ [extracellular space] → H+ [cytosol] + Spermidine [cytosol]
   Genes: KDHFCO_00710

165. Lead (Pb+2) ABC transporter (rxn10344_c0)
   H2O [cytosol] + ATP [cytosol] + Pb [cytosol] → Phosphate [cytosol] + H+ [cytosol] + ADP [cytosol] + Pb [extracellular space]
   Genes: KDHFCO_00535 or KDHFCO_03680 or KDHFCO_08985

166. H+/K+ gastric/non-gastric P-ATPase and ABC ATPase (rxn10558_c0)
   H2O [cytosol] + ATP [cytosol] + K+ [extracellular space] → Phosphate [cytosol] + ADP [cytosol] + H+ [extracellular space] + K+ [cytosol]
   Genes: KDHFCO_05700 or KDHFCO_13220

167. ydroxyphenylacetate transport in via proton symporter (rxn10559_c0)
   H+ [extracellular space] + 4-Hydroxyphenylacetate [extracellular space] ⇌ H+ [cytosol] + 4-Hydroxyphenylacetate [cytosol]
   Genes: KDHFCO_00710

168. Na+/K+-exchanging ATPase (rxn10578_c0)
   H2O [cytosol] + ATP [cytosol] + Na+ [cytosol] + K+ [extracellular space] → Phosphate [cytosol] + H+ [cytosol] + ADP [cytosol] + Na+ [extracellular space] + K+ [cytosol]
   Genes: KDHFCO_05700 or KDHFCO_13220

169. potassium sodium antiporter (rxn10820_c0)
   Na+ [extracellular space] + K+ [cytosol] ⇌ Na+ [cytosol] + K+ [extracellular space]
   Genes: KDHFCO_02100 or KDHFCO_03120 or KDHFCO_04645 or KDHFCO_06310 or KDHFCO_11340

170. L-arabinose transport via ABC system (rxn10822_c0)
   H2O [cytosol] + ATP [cytosol] + D-Arabinose [extracellular space] → Phosphate [cytosol] + H+ [cytosol] + ADP [cytosol] + D-Arabinose [cytosol]
   Genes: KDHFCO_02320 or KDHFCO_04145 or KDHFCO_05885

171. CoA transporter (rxn10832_c0)
   CoA [extracellular space] ⇌ CoA [cytosol]
   Genes: KDHFCO_04875

172. ATP phosphohydrolase (polar-amino-acid-importing) (rxn10862_c0), EC 3.6.3.21
   H2O [cytosol] + ATP [cytosol] + Glycine [extracellular space] → Phosphate [cytosol] + H+ [cytosol] + ADP [cytosol] + Glycine [cytosol]
   Genes: KDHFCO_05505 or KDHFCO_05510 or KDHFCO_08820 or KDHFCO_08825

173. Lactose transport via PEP:Pyr PTS (rxn10865_c0)
   Phosphoenolpyruvate [cytosol] + LACT [extracellular space] → Pyruvate [cytosol] + Lactose-6-phosphate [cytosol]
   Genes: KDHFCO_02290 or KDHFCO_06490

174. ATP phosphohydrolase (polar-amino-acid-importing) (rxn10883_c0), EC 3.6.3.21
   H2O [cytosol] + ATP [cytosol] + L-Serine [extracellular space] → Phosphate [cytosol] + H+ [cytosol] + ADP [cytosol] + L-Serine [cytosol]
   Genes: KDHFCO_10045 or KDHFCO_10050

175. rxn11140 (rxn11140_c0)
   H2O [cytosol] + ATP [cytosol] + Maltodextrin [extracellular space] → Phosphate [cytosol] + H+ [cytosol] + ADP [cytosol] + Maltodextrin [cytosol]
   Genes: KDHFCO_02320 or KDHFCO_06960

176. ammonia transporter (rxn11158_c0)
   H+ [extracellular space] + NH3 [extracellular space] → H+ [cytosol] + NH3 [cytosol]
   Genes: KDHFCO_04760

177. transport of lactate [extraorganism-cytosol](secondary symport) (rxn12365_c0)
   H+ [extracellular space] + L-Lactate [periplasm] ⇌ H+ [cytosol] + L-Lactate [cytosol]
   Genes: KDHFCO_05755 or KDHFCO_08490 or KDHFCO_12075

178. L-lactate reversible transport via proton symport (rxn05602_c0)
   H+ [extracellular space] + L-Lactate [extracellular space] ⇌ H+ [cytosol] + L-Lactate [cytosol]
   Genes: KDHFCO_05755 or KDHFCO_08490 or KDHFCO_12075

179. L-lactate transport out via proton antiport (rxn10818_c0)
   L-Lactate [cytosol] + H+ [extracellular space] → H+ [cytosol] + L-Lactate [extracellular space]
   Genes: KDHFCO_05755 or KDHFCO_08490 or KDHFCO_12075

180. transport of fumarate [extraorganism-cytosol](secondary symport) (rxn12423_c0)
   H+ [extracellular space] + Fumarate [periplasm] ⇌ H+ [cytosol] + Fumarate [cytosol]
   Genes: KDHFCO_00340

181. Transport of dicarboxylates, extracellular (rxn05561_c0), EC 2.A.56.-.-
   2 H+ [extracellular space] + Fumarate [extracellular space] ⇌ 2 H+ [cytosol] + Fumarate [cytosol]
   Genes: KDHFCO_00340

182. FUMt3 (rxn10901_c0)
   Fumarate [cytosol] + H+ [extracellular space] → H+ [cytosol] + Fumarate [extracellular space]
   Genes: KDHFCO_00340

183. transport of no3- [extraorganism-cytosol](secondary symport) (rxn12431_c0)
   H+ [extracellular space] + Nitrate [periplasm] ⇌ H+ [cytosol] + Nitrate [cytosol]
   Genes: KDHFCO_04000

184. nitrate transport in via proton symport (rxn05627_c0)
   Nitrate [extracellular space] + H+ [extracellular space] ⇌ H+ [cytosol] + Nitrate [cytosol]
   Genes: KDHFCO_04000

185. NO3t3 (rxn10977_c0)
   Nitrate [cytosol] + H+ [extracellular space] → H+ [cytosol] + Nitrate [extracellular space]
   Genes: KDHFCO_04000

186. nitrate-transporting ATPase (rxn05171_c0), EC 3.6.3.26, 7.3.2.e
   H2O [cytosol] + ATP [cytosol] + Nitrate [extracellular space] → Phosphate [cytosol] + H+ [cytosol] + ADP [cytosol] + Nitrate [cytosol]
   Genes: KDHFCO_02320

187. transport of l-tyrosine [extraorganism-cytosol](secondary symport) (rxn12459_c0)
   H+ [extracellular space] + L-Tyrosine [periplasm] ⇌ H+ [cytosol] + L-Tyrosine [cytosol]
   Genes: KDHFCO_01985 or KDHFCO_10415 or KDHFCO_12885

188. TYRt6 (rxn05301_c0), EC 2.A.3.1.-
   H+ [extracellular space] + L-Tyrosine [extracellular space] ⇌ H+ [cytosol] + L-Tyrosine [cytosol]
   Genes: KDHFCO_01985 or KDHFCO_10415 or KDHFCO_12885

189. L-tyrosine transport in via proton antiport (vacuolar) (rxn13411_c0)
   L-Tyrosine [cytosol] + H+ [extracellular space] → H+ [cytosol] + L-Tyrosine [extracellular space]
   Genes: KDHFCO_01985 or KDHFCO_10415 or KDHFCO_12885

190. transport of fe+2 [extraorganism-cytosol](secondary symport) (rxn12504_c0)
   H+ [extracellular space] + Fe2+ [periplasm] → H+ [cytosol] + Fe2+ [cytosol]
   Genes: KDHFCO_07755

191. Transport of Fe2+ (rxn08473_c0)
   H+ [extracellular space] + Fe2+ [extracellular space] ⇌ H+ [cytosol] + Fe2+ [cytosol]
   Genes: KDHFCO_07755

192. iron (Fe+2) transport out via proton antiport (periplasm) (rxn08474_c0)
   H+ [extracellular space] + Fe2+ [cytosol] → H+ [cytosol] + Fe2+ [extracellular space]
   Genes: KDHFCO_07755

193. iron (II) transport via ABC system (rxn05555_c0)
   H2O [cytosol] + ATP [cytosol] + Fe2+ [extracellular space] → Phosphate [cytosol] + H+ [cytosol] + ADP [cytosol] + Fe2+ [cytosol]
   Genes: KDHFCO_01425 or KDHFCO_01655 or KDHFCO_01835 or KDHFCO_01845 or KDHFCO_02320 or KDHFCO_05940 or KDHFCO_05945 or KDHFCO_05950 or KDHFCO_06960 or KDHFCO_08090 or KDHFCO_08985

194. Oxalate transport via proton symport (rxn12615_c0)
   2 H+ [extracellular space] + Oxalate [extracellular space] ⇌ 2 H+ [cytosol] + Oxalate [cytosol]
   Genes: KDHFCO_03560

195. oxalate formate antiporter (rxn27362_c0)
   Formate [cytosol] + H+ [extracellular space] + Oxalate [extracellular space] ⇌ H+ [cytosol] + Oxalate [cytosol] + Formate [extracellular space]
   Genes: KDHFCO_03560

196. formate transport in via proton symport (rxn05559_c0)
   H+ [extracellular space] + Formate [extracellular space] ⇌ H+ [cytosol] + Formate [cytosol]
   Genes: KDHFCO_03560

197. formate transport out via proton antiport (rxn10860_c0)
   Formate [cytosol] + H+ [extracellular space] → H+ [cytosol] + Formate [extracellular space]
   Genes: KDHFCO_03560

198. NADH-Ubiquinone Oxidoreductase (Na+ translocating) (rxn13753_c0)
   H+ [cytosol] + NADH [cytosol] + 2 Na+ [cytosol] + Ubiquinone-8 [cytosol] → NAD [cytosol] + 2 Na+ [extracellular space] + Ubiquinol-8 [cytosol]
   Genes: KDHFCO_00340 or KDHFCO_02100 or KDHFCO_03460 or KDHFCO_04480 or KDHFCO_05320 or KDHFCO_06310 or KDHFCO_08490

199. Arsenite transporter (rxn13759_c0)
   H+ [extracellular space] + Arsenate [extracellular space] ⇌ H+ [cytosol] + Arsenate [cytosol]
   Genes: KDHFCO_06520

200. 4-Aminobutyrate transport via ABC system (rxn13794_c0)
   H2O [cytosol] + ATP [cytosol] + GABA [extracellular space] → Phosphate [cytosol] + H+ [cytosol] + ADP [cytosol] + GABA [cytosol]
   Genes: KDHFCO_06960

201. D-mannose transport via ABC system (rxn13849_c0)
   H2O [cytosol] + ATP [cytosol] + D-Mannose [extracellular space] → Phosphate [cytosol] + H+ [cytosol] + ADP [cytosol] + D-Mannose [cytosol]
   Genes: KDHFCO_01940 or KDHFCO_02320 or KDHFCO_04150

202. D-mannitol transport via ABC system (rxn13853_c0)
   H2O [cytosol] + ATP [cytosol] + D-Mannitol [extracellular space] → Phosphate [cytosol] + H+ [cytosol] + ADP [cytosol] + D-Mannitol [cytosol]
   Genes: KDHFCO_02320

203. Cholate transporter (rxn47305_c0)
   H+ [cytosol] + Cholate [cytosol] ⇌ H+ [extracellular space] + Cholate [extracellular space]
   Genes: KDHFCO_06310

204. folate ABC transporter (rxn90019_c0)
   H2O [cytosol] + ATP [cytosol] + Folate [extracellular space] → Phosphate [cytosol] + H+ [cytosol] + ADP [cytosol] + Folate [cytosol]
   Genes: KDHFCO_01530

205. N acetylgalactosamine via PTS (rxn90046_c0)
   H+ [cytosol] + Phosphoenolpyruvate [cytosol] + N-Acetyl-D-chondrosamine [extracellular space] → Pyruvate [cytosol] + N-Acetyl-D-galactosamine 6-phosphate [cytosol]
   Genes: KDHFCO_03855

206. H2Ot5 (rxn05319_c0)
   H2O [extracellular space] ⇌ H2O [cytosol]

207. CO2 transporter via diffusion (rxn05467_c0)
   CO2 [extracellular space] ⇌ CO2 [cytosol]

208. O2 transport via diffusion (rxn05468_c0)
   O2 [extracellular space] ⇌ O2 [cytosol]

209. 5-Methylthio-D-ribose transport in/out via proton symport (rxn05481_c0)
   H+ [extracellular space] + 5-Methylthio-D-ribose [extracellular space] ⇌ H+ [cytosol] + 5-Methylthio-D-ribose [cytosol]

210. acetate reversible transport via proton symport (rxn05488_c0), EC 2.A.1.13.-
   H+ [extracellular space] + Acetate [extracellular space] ⇌ H+ [cytosol] + Acetate [cytosol]

211. Urea transport via facilitate diffusion (rxn05667_c0)
   Urea [extracellular space] ⇌ Urea [cytosol]

212. (R)-Propane-1,2-diol transport via diffusion (extracellular to periplasm) (rxn07919_c0)
   (R)-1,2-Propanediol [cytosol] ⇌ (R)-1,2-Propanediol [extracellular space]

213. (S)-Propane-1,2-diol transport via diffusion (extracellular to periplasm) (rxn07921_c0)
   1,2-Propanediol [cytosol] ⇌ 1,2-Propanediol [extracellular space]

214. acetaldehyde transport via diffusion (extracellular to periplasm) (rxn08032_c0)
   Acetaldehyde [cytosol] ⇌ Acetaldehyde [extracellular space]

215. Cyanide transport via diffusion (extracellular to periplasm) (rxn08276_c0)
   HCN [cytosol] ⇌ HCN [extracellular space]

216. Dimethyl sulfoxide transport via diffusion (extracellular to periplasm) (rxn08358_c0)
   DMSO [cytosol] ⇌ DMSO [extracellular space]

217. Dimethyl sulfide transport via diffusion (extracellular to periplasm) (rxn08359_c0)
   Methyl sulfide [cytosol] ⇌ Methyl sulfide [extracellular space]

218. ethanol transport via diffusion (extracellular to periplasm) (rxn08428_c0)
   Ethanol [cytosol] ⇌ Ethanol [extracellular space]

219. formaldehyde transport via diffusion (extracellular to periplasm) (rxn08461_c0)
   Formaldehyde [cytosol] ⇌ Formaldehyde [extracellular space]

220. Glyceraldehyde transport via diffusion (extracellular to periplasm) (rxn08635_c0)
   D-Glyceraldehyde [cytosol] ⇌ D-Glyceraldehyde [extracellular space]

221. hydrogen peroxide transport via diffusion (external) (rxn08685_c0)
   H2O2 [cytosol] ⇌ H2O2 [extracellular space]

222. h2s transport (periplasm) (rxn08689_c0)
   H+ [cytosol] + H2S [cytosol] ⇌ H+ [extracellular space] + H2S [extracellular space]

223. Indole transport via diffusion (extracellular to periplasm) (rxn08751_c0)
   indol [cytosol] ⇌ indol [extracellular space]

224. molybdate transport via diffusion (extracellular to periplasm) (rxn08956_c0)
   Molybdate [cytosol] ⇌ Molybdate [extracellular space]

225. nitrious oxide transport via diffusion (extracellular to periplasm) (rxn08966_c0)
   Nitrous oxide [cytosol] ⇌ Nitrous oxide [extracellular space]

226. nitric oxide transport via diffusion (extracellular to periplasm) (rxn09008_c0)
   NO [cytosol] ⇌ NO [extracellular space]

227. propanal transport via diffusion (extracellular to periplasm) (rxn09169_c0)
   Propanal [cytosol] ⇌ Propanal [extracellular space]

228. Trimethylamine N-oxide transport via diffusion (extracellular to periplasm) (rxn09317_c0)
   (CH3)3NO [cytosol] ⇌ (CH3)3NO [extracellular space]

229. Methanethiol Transport (rxn10470_c0)
   MTTL [extracellular space] ⇌ MTTL [cytosol]

230. Methane Transport (rxn10471_c0)
   Methane [extracellular space] ⇌ Methane [cytosol]

231. CO transporter via diffusion (rxn10480_c0)
   H+ [extracellular space] + CO [cytosol] ⇌ H+ [cytosol] + CO [extracellular space]

232. Methanol diffusion (rxn10570_c0)
   Methanol [extracellular space] ⇌ Methanol [cytosol]

233. Nitrogen exchange, diffusion (rxn10577_c0)
   N2 [extracellular space] ⇌ N2 [cytosol]

234. Ex16 (rxn31154_c0)
   hn [extracellular space] ⇌ hn [cytosol]

235. TrnRxn_cpd03662 (rxn39175_c0)
   n-Butanol [cytosol] ⇌ n-Butanol [extracellular space]

236. Acetone diffusion (rxn90022_c0)
   Acetone [cytosol] ⇌ Acetone [extracellular space]

237. rxn90023_c0
   1,3-Propanediol [cytosol] ⇌ 1,3-Propanediol [extracellular space]

238. 5-aminolevulinate hydro-lyase (adding 5-aminolevulinate and cyclizing; porphobilinogen-forming) (rxn00029_c0), EC 4.2.1.24
   2 5-Aminolevulinate → 2 H2O + H+ + Porphobilinogen  (cytosol)

239. porphobilinogen:(4-[2-carboxyethyl]-3-[carboxymethyl]pyrrol-2-yl)methyltransferase (hydrolysing) (rxn00060_c0), EC 2.5.1.61, 4.3.1.8
   H2O + 4 Porphobilinogen → 4 NH3 + Hydroxymethylbilane  (cytosol)

240. Hydroxymethylbilane hydro-lyase(cyclizing) (rxn02264_c0), EC 4.2.1.75
   Hydroxymethylbilane ⇌ H2O + UroporphyrinogenIII  (cytosol)

241. ATP:dTDP phosphotransferase (rxn01512_c0), EC 2.7.4.6
   ATP + dTDP ⇌ ADP + TTP  (cytosol)

242. (S)-4-Amino-5-oxopentanoate 4,5-aminomutase (rxn01629_c0), EC 5.4.3.8
   5-Aminolevulinate ⇌ L-Glutamate1-semialdehyde  (cytosol)

243. UDP-N-acetyl-D-mannosamine:N-acetyl-beta-D-glucosaminyldiphosphoundecaprenol beta-1,4-N-acetylmannosaminyltransferase (rxn03852_c0), EC 2.4.1.187
   UDP-N-acetyl-D-mannosamine + Undecaprenyl diphospho N-acetyl-glucosamine ⇌ UDP + N-Acetyl-beta-D-mannosaminyl-1,4-N-acetyl-D- glucosaminyldiphosphoundecaprenol  (cytosol)

244. b-ketoacyl synthetase (Iso-C17:0) (rxn05275_c0)
   17 H+ + 12 NADPH + 6 Malonyl-CoA + Isovaleryl-CoA → 5 H2O + 6 CO2 + 12 NADP + 7 CoA + fa11  (cytosol)

245. FACOAL170(ISO) (rxn05252_c0), EC 6.2.1.3
   ATP + CoA + fa11 → PPi + AMP + fa11coa  (cytosol)

246. b-ketoacyl synthetase (Anteiso-C17:0) (rxn05276_c0)
   17 H+ + 12 NADPH + 6 Malonyl-CoA + 2-Methylbutyryl-CoA → 5 H2O + 6 CO2 + 12 NADP + 7 CoA + fa12  (cytosol)

247. FACOAL170(anteiso) (rxn05251_c0), EC 6.2.1.3
   ATP + CoA + fa12 → PPi + AMP + fa12coa  (cytosol)

248. phosphatidylglycerol phosphate phosphatase (n-C18:0) (rxn09106_c0), EC 3.1.3.27
   H2O + Phosphatidylglycerophosphate dioctadecanoyl → Phosphate + H+ + Phosphatidylglycerol dioctadecanoyl  (cytosol)

249. stearoyl-cardiolipin synthase (rxn10336_c0)
   2 Phosphatidylglycerol dioctadecanoyl ⇌ Glycerol + Stearoylcardiolipin (B. subtilis)  (cytosol)

250. glycerol transport in/out via diffusion reversible (rxn05581_c0)
   Glycerol [cytosol] ⇌ Glycerol [extracellular space]
   Genes: KDHFCO_12075

251. Glycerol transport via proton symport (rxn12529_c0)
   H+ [extracellular space] + Glycerol [extracellular space] → H+ [cytosol] + Glycerol [cytosol]
   Genes: KDHFCO_02805

252. isoheptadecanoyl-cardiolipin synthase (rxn10337_c0)
   2 Diisoheptadecanoylphosphatidylglycerol ⇌ Glycerol + Isoheptadecanoylcardiolipin (B. subtilis)  (cytosol)

253. anteisoheptadecanoyl-cardiolipin synthase (rxn10338_c0)
   2 Dianteisoheptadecanoylphosphatidylglycerol ⇌ Glycerol + Anteisoheptadecanoylcardiolipin (B. subtilis)  (cytosol)

254. Pantothenate sodium symporter (periplasm) (rxn09165_c0)
   Na+ [extracellular space] + PAN [extracellular space] ⇌ Na+ [cytosol] + PAN [cytosol]

255. 5,6,7,8-Tetrahydrofolate transport, diffusion, mitochondrial (rxn09711_c0)
   Tetrahydrofolate [cytosol] ⇌ Tetrahydrofolate [extracellular space]

256. Poly(glycerol-phosphate) alpha-glucosyltransferase (rxn10193_c0), EC 2.4.1.52
   45 UDP-glucose + Prenol-45n teichoic acid ⇌ 45 UDP + Prenol-45n teichoic acid-glucose substituted  (cytosol)

257. TECA4S (rxn10197_c0)
   H2O + 30 UDP-glucose + 30 UDP-N-acetyl-D-galactosamine ⇌ 30 H+ + 30 UDP + 30 UMP + tcam  (cytosol)

258. isoheptadecanoyl-Phosphatidylglycerophosphate phosphohydrolase (rxn10265_c0), EC 3.1.3.27
   H2O + Diisoheptadecanoylphosphatidylglycerophosphate → Phosphate + H+ + Diisoheptadecanoylphosphatidylglycerol  (cytosol)

259. anteisoheptadecanoyl-Phosphatidylglycerophosphate phosphohydrolase (rxn10266_c0), EC 3.1.3.27
   H2O + Dianteisoheptadecanoylphosphatidylglycerophosphate → Phosphate + H+ + Dianteisoheptadecanoylphosphatidylglycerol  (cytosol)

260. stearoyl-lipoteichoic acid synthesis (n=24), linked, glucose substituted (rxn10300_c0), EC 2.4.1.52
   24 UDP-glucose + Stearoyllipoteichoic acid (n=24), linked, unsubstituted ⇌ 24 UDP + Stearoyllipoteichoic acid (n=24), linked, glucose substituted  (cytosol)

261. isoheptadecanoyl-lipoteichoic acid synthesis (n=24), linked, glucose substituted (rxn10301_c0), EC 2.4.1.52
   24 UDP-glucose + Isoheptadecanoyllipoteichoic acid (n=24), linked, unsubstituted ⇌ 24 UDP + Isoheptadecanoyllipoteichoic acid (n=24), linked, glucose substituted  (cytosol)

262. anteisoheptadecanoyl-lipoteichoic acid synthesis (n=24), linked, glucose substituted (rxn10302_c0), EC 2.4.1.52
   24 UDP-glucose + Anteisoheptadecanoyllipoteichoic acid (n=24), linked, unsubstituted ⇌ 24 UDP + Anteisoheptadecanoyllipoteichoic acid (n=24), linked, glucose substituted  (cytosol)

263. stearoyl-lipoteichoic acid synthesis (n=24), linked, N-acetylglucosamine substituted (rxn10309_c0), EC 2.7.8.-
   24 UDP-N-acetylglucosamine + Stearoyllipoteichoic acid (n=24), linked, unsubstituted ⇌ 24 UDP + Stearoyllipoteichoic acid (n=24), linked, N-acetyl-D-glucosamine  (cytosol)

264. isoheptadecanoyl-lipoteichoic acid synthesis (n=24), linked, N-acetylglucosamine substituted (rxn10310_c0), EC 2.7.8.-
   24 UDP-N-acetylglucosamine + Isoheptadecanoyllipoteichoic acid (n=24), linked, unsubstituted ⇌ 24 UDP + Isoheptadecanoyllipoteichoic acid (n=24), linked, N-acetyl-D-glucosamine  (cytosol)

265. anteisoheptadecanoyl-lipoteichoic acid synthesis (n=24), linked, N-acetylglucosamine substituted (rxn10311_c0), EC 2.7.8.-
   24 UDP-N-acetylglucosamine + Anteisoheptadecanoyllipoteichoic acid (n=24), linked, unsubstituted ⇌ 24 UDP + Anteisoheptadecanoyllipoteichoic acid (n=24), linked, N-acetyl-D-glucosamine  (cytosol)

266. diaminopimelate dehydrogenase (rxn10484_c0)
   2 H+ + NADPH + NH3 + tetrahydrodipicolinate ⇌ NADP + meso-2,6-Diaminopimelate  (cytosol)

267. Fatty acid biosynthesis (n-C18:0) (rxn10954_c0)
   23 H+ + 16 NADPH + Acetoacetyl-ACP + 7 Malonyl-acyl-carrierprotein- → 8 H2O + 7 CO2 + 16 NADP + 7 ACP + Octadecanoyl-ACP  (cytosol)

268. Glutathione transport via proton symport (rxn12539_c0)
   H+ [extracellular space] + GSH [extracellular space] ⇌ H+ [cytosol] + GSH [cytosol]

269. methylene tetrahydrofolate reductase (bifurcating) (rxn90071_c0)
   2 NAD + 2 Reducedferredoxin + 5-Methyltetrahydrofolate ⇌ 2 NADH + 5-10-Methylenetetrahydrofolate + 2 Oxidizedferredoxin  (cytosol)

270. acetyl-CoA:2-oxoglutarate C-acetyltransferase (thioester-hydrolysing, carboxymethyl forming) (rxn00202_c0), EC 2.3.3.14, 4.1.3.21
   H+ + CoA + Homocitrate ⇌ H2O + 2-Oxoglutarate + Acetyl-CoA  (cytosol)

271. D-Glycerate:NAD+ 2-oxidoreductase (rxn01011_c0), EC 1.1.1.26
   NAD + Glycerate ⇌ H+ + NADH + Hydroxypyruvate  (cytosol)

272. 3-Phospho-D-glycerate:NAD+ 2-oxidoreductase (rxn01101_c0), EC 1.1.1.95
   NAD + 3-Phosphoglycerate ⇌ H+ + NADH + 3-Phosphonooxypyruvate  (cytosol)

273. zinc transport via ABC system (rxn05150_c0), EC 3.A.1.15.-, 7.2.2.s
   H2O [cytosol] + ATP [cytosol] + Zn2+ [extracellular space] → Phosphate [cytosol] + H+ [cytosol] + ADP [cytosol] + Zn2+ [cytosol]
   Genes: KDHFCO_00095 or KDHFCO_03680 or KDHFCO_05940 or KDHFCO_05945 or KDHFCO_05950 or KDHFCO_08090 or KDHFCO_08800 or KDHFCO_08985 or KDHFCO_12450

274. Zn2+-exporting ATPase (rxn09388_c0), EC 3.6.3.5, 7.2.2.j
   H2O [cytosol] + ATP [cytosol] + Zn2+ [cytosol] → Phosphate [cytosol] + H+ [cytosol] + ADP [cytosol] + Zn2+ [extracellular space]
   Genes: KDHFCO_00095 or KDHFCO_03680 or KDHFCO_05940 or KDHFCO_05945 or KDHFCO_05950 or KDHFCO_08090 or KDHFCO_08800 or KDHFCO_08985 or KDHFCO_12450

275. zinc (Zn+2) transport out via proton antiport (periplasm) (rxn09389_c0)
   Zn2+ [cytosol] + 2 H+ [extracellular space] ⇌ 2 H+ [cytosol] + Zn2+ [extracellular space]
   Genes: KDHFCO_07755 or KDHFCO_12885

276. ATP phosphohydrolase (polar-amino-acid-importing) (rxn05151_c0), EC 3.6.3.21
   H2O [cytosol] + ATP [cytosol] + L-Lysine [extracellular space] → Phosphate [cytosol] + H+ [cytosol] + ADP [cytosol] + L-Lysine [cytosol]
   Genes: KDHFCO_02860 or KDHFCO_10045 or KDHFCO_10050 or KDHFCO_10265

277. L-lysine transport out via proton antiport reversible (rxn05305_c0)
   L-Lysine [cytosol] + H+ [extracellular space] → H+ [cytosol] + L-Lysine [extracellular space]
   Genes: KDHFCO_00340 or KDHFCO_01985 or KDHFCO_02035 or KDHFCO_11995 or KDHFCO_12885

278. Lysine transporter (rxn08854_c0)
   L-Lysine [extracellular space] + H+ [extracellular space] ⇌ H+ [cytosol] + L-Lysine [cytosol]
   Genes: KDHFCO_00340 or KDHFCO_01985 or KDHFCO_02035 or KDHFCO_11995 or KDHFCO_12885

279. ATP phosphohydrolase (polar-amino-acid-importing) (rxn05154_c0), EC 3.6.3.21, 3.A.1.3.-
   H2O [cytosol] + ATP [cytosol] + L-Arginine [extracellular space] → Phosphate [cytosol] + H+ [cytosol] + ADP [cytosol] + L-Arginine [cytosol]
   Genes: KDHFCO_02860 or KDHFCO_10045 or KDHFCO_10050 or KDHFCO_10265

280. Arginine symporter (rxn05303_c0)
   L-Arginine [extracellular space] + H+ [extracellular space] ⇌ H+ [cytosol] + L-Arginine [cytosol]
   Genes: KDHFCO_00340 or KDHFCO_02035 or KDHFCO_11975 or KDHFCO_11995 or KDHFCO_12885

281. L-arginine transport out via proton antiport (cytoplasm to periplasm) (rxn08154_c0)
   L-Arginine [cytosol] + H+ [extracellular space] → H+ [cytosol] + L-Arginine [extracellular space]
   Genes: KDHFCO_00340 or KDHFCO_02035 or KDHFCO_11975 or KDHFCO_11995 or KDHFCO_12885

282. ATP phosphohydrolase (polar-amino-acid-importing) (rxn05155_c0), EC 3.6.3.21, 7.4.2.1
   H2O [cytosol] + ATP [cytosol] + L-Glutamine [extracellular space] → Phosphate [cytosol] + H+ [cytosol] + ADP [cytosol] + L-Glutamine [cytosol]
   Genes: KDHFCO_10045 or KDHFCO_10050 or KDHFCO_10265

283. Na+ Glutamine symporter (rxn05216_c0)
   L-Glutamine [extracellular space] + Na+ [extracellular space] ⇌ L-Glutamine [cytosol] + Na+ [cytosol]
   Genes: KDHFCO_12885

284. L-glutamine reversible transport via proton symport (rxn09678_c0)
   L-Glutamine [extracellular space] + H+ [extracellular space] ⇌ H+ [cytosol] + L-Glutamine [cytosol]
   Genes: KDHFCO_12885

285. L-glutamine transport in via proton antiport (vacuolar) (rxn13301_c0)
   L-Glutamine [cytosol] + H+ [extracellular space] → H+ [cytosol] + L-Glutamine [extracellular space]
   Genes: KDHFCO_12885

286. Pyridoxal 5-phosphate synthase (rxn05144_c0), EC 4.3.3.6
   L-Glutamine + Glyceraldehyde3-phosphate + D-Ribulose5-phosphate → 3 H2O + Phosphate + H+ + L-Glutamate + Pyridoxal phosphate  (cytosol)

287. ornithine transport via ABC system (rxn05156_c0), EC 3.6.3.21
   H2O [cytosol] + ATP [cytosol] + Ornithine [extracellular space] → Phosphate [cytosol] + H+ [cytosol] + ADP [cytosol] + Ornithine [cytosol]
   Genes: KDHFCO_10050

288. Arginine permease (rxn05628_c0)
   Ornithine [extracellular space] + H+ [extracellular space] ⇌ H+ [cytosol] + Ornithine [cytosol]
   Genes: KDHFCO_00340 or KDHFCO_11975 or KDHFCO_11995

289. ornithine mitochondrial transport via proton antiport (rxn09731_c0)
   Ornithine [cytosol] + H+ [extracellular space] → H+ [cytosol] + Ornithine [extracellular space]
   Genes: KDHFCO_00340 or KDHFCO_11975 or KDHFCO_11995

290. L-ornithine carboxy-lyase (putrescine-forming) (rxn00470_c0), EC 4.1.1.17
   H+ + Ornithine → CO2 + Putrescine  (cytosol)

291. putrescine transport in via proton antiport, irreversible (rxn13392_c0)
   Putrescine [cytosol] + H+ [extracellular space] → H+ [cytosol] + Putrescine [extracellular space]
   Genes: KDHFCO_11995 or KDHFCO_12885

292. putrescine transport via ABC system (rxn05163_c0), EC 3.6.3.31
   H2O [cytosol] + ATP [cytosol] + Putrescine [extracellular space] → Phosphate [cytosol] + H+ [cytosol] + ADP [cytosol] + Putrescine [cytosol]
   Genes: KDHFCO_06960

293. Transport of putrescine, extracellular (rxn05687_c0)
   Putrescine [extracellular space] + H+ [extracellular space] → H+ [cytosol] + Putrescine [cytosol]
   Genes: KDHFCO_11995 or KDHFCO_12885

294. monosaccharide-transporting ATPase (rxn05160_c0), EC 3.6.3.17
   H2O [cytosol] + ATP [cytosol] + D-Ribose [extracellular space] → Phosphate [cytosol] + H+ [cytosol] + ADP [cytosol] + D-Ribose [cytosol]
   Genes: KDHFCO_04145 or KDHFCO_05885

295. D-ribose transport out via ABC system (rxn05644_c0), EC 3.A.1.2.-
   H2O [cytosol] + ATP [cytosol] + D-Ribose [cytosol] → Phosphate [cytosol] + H+ [cytosol] + ADP [cytosol] + D-Ribose [extracellular space]
   Genes: KDHFCO_04145 or KDHFCO_05885

296. ATP phosphohydrolase (polar-amino-acid-importing) (rxn05164_c0), EC 3.6.3.21
   H2O [cytosol] + ATP [cytosol] + L-Histidine [extracellular space] → Phosphate [cytosol] + H+ [cytosol] + ADP [cytosol] + L-Histidine [cytosol]
   Genes: KDHFCO_01805 or KDHFCO_02860 or KDHFCO_05505 or KDHFCO_10045 or KDHFCO_10050 or KDHFCO_10265

297. HISt2 (rxn05299_c0)
   L-Histidine [extracellular space] + H+ [extracellular space] ⇌ H+ [cytosol] + L-Histidine [cytosol]
   Genes: KDHFCO_00340 or KDHFCO_01985 or KDHFCO_11995 or KDHFCO_12835 or KDHFCO_12885

298. L-histidine transport in via proton antiport (vacuolar) (rxn13314_c0)
   L-Histidine [cytosol] + H+ [extracellular space] → H+ [cytosol] + L-Histidine [extracellular space]
   Genes: KDHFCO_00340 or KDHFCO_01985 or KDHFCO_11995 or KDHFCO_12835 or KDHFCO_12885

299. Cobalt-ABC transport (rxn05166_c0)
   H2O [cytosol] + ATP [cytosol] + Co2+ [extracellular space] → Phosphate [cytosol] + H+ [cytosol] + ADP [cytosol] + Co2+ [cytosol]
   Genes: KDHFCO_01425 or KDHFCO_01525 or KDHFCO_01530 or KDHFCO_01820 or KDHFCO_03680 or KDHFCO_08800

300. Cobalt (Co+2) ABC transporter (periplasm) (rxn08239_c0)
   H2O [cytosol] + ATP [cytosol] + Co2+ [cytosol] → Phosphate [cytosol] + H+ [cytosol] + ADP [cytosol] + Co2+ [extracellular space]
   Genes: KDHFCO_01425 or KDHFCO_01525 or KDHFCO_01530 or KDHFCO_01820 or KDHFCO_03680 or KDHFCO_08800

301. cobalt (Co+2) transport out via proton antiport (periplasm) (rxn08240_c0)
   Co2+ [cytosol] + 2 H+ [extracellular space] ⇌ 2 H+ [cytosol] + Co2+ [extracellular space]
   Genes: KDHFCO_07755 or KDHFCO_12885

302. ATP phosphohydrolase (polar-amino-acid-importing) (rxn05169_c0), EC 3.6.3.21
   H2O [cytosol] + ATP [cytosol] + L-Threonine [extracellular space] → Phosphate [cytosol] + H+ [cytosol] + ADP [cytosol] + L-Threonine [cytosol]
   Genes: KDHFCO_10045 or KDHFCO_10050

303. THRt2 (rxn05300_c0)
   L-Threonine [extracellular space] + H+ [extracellular space] ⇌ H+ [cytosol] + L-Threonine [cytosol]
   Genes: KDHFCO_01985

304. L-threonine efflux transport via proton antiport (periplasm) (rxn09304_c0)
   L-Threonine [cytosol] + H+ [extracellular space] → H+ [cytosol] + L-Threonine [extracellular space]
   Genes: KDHFCO_01985

305. L-threonine  via sodium symport (periplasm) (rxn09306_c0)
   L-Threonine [extracellular space] + Na+ [extracellular space] ⇌ L-Threonine [cytosol] + Na+ [cytosol]
   Genes: KDHFCO_01985

306. transport of l-threonine [cytosol-extraorganism](secondary antiport) (rxn12456_c0)
   L-Threonine [cytosol] + H+ [extracellular space] ⇌ H+ [cytosol] + L-Threonine [periplasm]
   Genes: KDHFCO_01985

307. nickel transport via ABC system (rxn05174_c0), EC 3.6.3.24, 7.2.2.i
   H2O [cytosol] + ATP [cytosol] + Ni2+ [extracellular space] → Phosphate [cytosol] + H+ [cytosol] + ADP [cytosol] + Ni2+ [cytosol]
   Genes: KDHFCO_01425 or KDHFCO_01940 or KDHFCO_03680 or KDHFCO_03705 or KDHFCO_06380

308. Nickle (Ni+2) ABC transporter (periplasm) (rxn08989_c0)
   H2O [cytosol] + ATP [cytosol] + Ni2+ [cytosol] → Phosphate [cytosol] + H+ [cytosol] + ADP [cytosol] + Ni2+ [extracellular space]
   Genes: KDHFCO_01425 or KDHFCO_01940 or KDHFCO_03680 or KDHFCO_03705 or KDHFCO_06380

309. nickle (Ni+2) transport out via proton antiport (periplasm) (rxn08990_c0)
   Ni2+ [cytosol] + 2 H+ [extracellular space] ⇌ 2 H+ [cytosol] + Ni2+ [extracellular space]
   Genes: KDHFCO_07755 or KDHFCO_12885

310. ATP phosphohydrolase (polar-amino-acid-importing) (rxn05237_c0), EC 3.6.3.21
   H2O [cytosol] + ATP [cytosol] + L-Cysteine [extracellular space] → Phosphate [cytosol] + H+ [cytosol] + ADP [cytosol] + L-Cysteine [cytosol]
   Genes: KDHFCO_09585 or KDHFCO_09635 or KDHFCO_10265

311. L-cysteine export via ABC system (cytoplasm to periplasm) (rxn08280_c0)
   H2O [cytosol] + ATP [cytosol] + L-Cysteine [cytosol] → Phosphate [cytosol] + H+ [cytosol] + ADP [cytosol] + L-Cysteine [extracellular space]
   Genes: KDHFCO_09585 or KDHFCO_09635 or KDHFCO_10265

312. L-cysteine reversible transport via proton symport (rxn09690_c0)
   H+ [extracellular space] + L-Cysteine [extracellular space] ⇌ H+ [cytosol] + L-Cysteine [cytosol]
   Genes: KDHFCO_00710 or KDHFCO_01985 or KDHFCO_04480

313. (R)-4'-Phosphopantothenate:L-cysteine ligase (rxn12512_c0), EC 6.3.2.5, 6.3.2.51
   ATP + L-Cysteine + 4-phosphopantothenate → PPi + 2 H+ + AMP + (R)-4'-Phosphopantothenoyl-L-cysteine  (cytosol)

314. L-leucine transport in via sodium symport (rxn05240_c0)
   Na+ [extracellular space] + L-Leucine [extracellular space] ⇌ L-Leucine [cytosol] + Na+ [cytosol]
   Genes: KDHFCO_00625 or KDHFCO_12885

315. Branched chain amino acid:H+ symporter (Leucine) (rxn05243_c0)
   H+ [extracellular space] + L-Leucine [extracellular space] ⇌ H+ [cytosol] + L-Leucine [cytosol]
   Genes: KDHFCO_00625 or KDHFCO_12885

316. L-leucine transport in via proton antiport (vacuolar) (rxn13339_c0)
   L-Leucine [cytosol] + H+ [extracellular space] → H+ [cytosol] + L-Leucine [extracellular space]
   Genes: KDHFCO_00625 or KDHFCO_12885

317. L-isoleucine transport in via sodium symport (rxn05241_c0)
   Na+ [extracellular space] + L-Isoleucine [extracellular space] ⇌ L-Isoleucine [cytosol] + Na+ [cytosol]
   Genes: KDHFCO_00625 or KDHFCO_03460 or KDHFCO_12885

318. Branched chain amino acid:H+ symporter (Isoleucine) (rxn05244_c0)
   H+ [extracellular space] + L-Isoleucine [extracellular space] ⇌ H+ [cytosol] + L-Isoleucine [cytosol]
   Genes: KDHFCO_00625 or KDHFCO_03460 or KDHFCO_12885

319. L-isoleucine transport in via proton antiport (vacuolar) (rxn13321_c0)
   L-Isoleucine [cytosol] + H+ [extracellular space] → H+ [cytosol] + L-Isoleucine [extracellular space]
   Genes: KDHFCO_00625 or KDHFCO_03460 or KDHFCO_12885

320. L-asparagine transport in via proton symport (rxn05508_c0)
   H+ [extracellular space] + L-Asparagine [extracellular space] ⇌ H+ [cytosol] + L-Asparagine [cytosol]
   Genes: KDHFCO_01985 or KDHFCO_12885

321. L-asparagine transport in via proton antiport (vacuolar) (rxn13229_c0)
   L-Asparagine [cytosol] + H+ [extracellular space] → H+ [cytosol] + L-Asparagine [extracellular space]
   Genes: KDHFCO_01985 or KDHFCO_12885

322. L-asparagine transport via ABC system (periplasm) (rxn08160_c0), EC 3.6.3.21
   H2O [cytosol] + ATP [cytosol] + L-Asparagine [extracellular space] → Phosphate [cytosol] + H+ [cytosol] + ADP [cytosol] + L-Asparagine [cytosol]
   Genes: KDHFCO_10045 or KDHFCO_10050 or KDHFCO_10265

323. calcium efflux  via ABC system (rxn05513_c0), EC 3.6.3.-, 3.6.3.8, 7.2.2.h
   H2O [cytosol] + ATP [cytosol] + Ca2+ [cytosol] → Phosphate [cytosol] + H+ [cytosol] + ADP [cytosol] + Ca2+ [extracellular space]
   Genes: KDHFCO_03415 or KDHFCO_03680 or KDHFCO_05700 or KDHFCO_13220

324. calcium transport via ABC system (rxn10447_c0), EC 3.6.3.-
   H2O [cytosol] + ATP [cytosol] + Ca2+ [extracellular space] → Phosphate [cytosol] + H+ [cytosol] + ADP [cytosol] + Ca2+ [cytosol]
   Genes: KDHFCO_03415 or KDHFCO_03680 or KDHFCO_05700 or KDHFCO_13220

325. Cadmium-translocating P-type ATPase (rxn05516_c0), EC 3.6.3.3, 3.6.3.46, 3.A.3.-.-
   H2O [cytosol] + ATP [cytosol] + Cd2+ [cytosol] → Phosphate [cytosol] + H+ [cytosol] + ADP [cytosol] + Cd2+ [extracellular space]
   Genes: KDHFCO_00535 or KDHFCO_03680 or KDHFCO_05700 or KDHFCO_08090 or KDHFCO_08800 or KDHFCO_08985

326. cadmium (Cd+2) transport out via proton antiport (periplasm) (rxn08196_c0)
   H+ [extracellular space] + Cd2+ [cytosol] ⇌ H+ [cytosol] + Cd2+ [extracellular space]
   Genes: KDHFCO_07755

327. cadmium transport in via ABC system (rxn10453_c0)
   H2O [cytosol] + ATP [cytosol] + Cd2+ [extracellular space] → Phosphate [cytosol] + H+ [cytosol] + ADP [cytosol] + Cd2+ [cytosol]
   Genes: KDHFCO_00535 or KDHFCO_03680 or KDHFCO_05700 or KDHFCO_08090 or KDHFCO_08800 or KDHFCO_08985

328. Copper-transporting ATPase (rxn05528_c0), EC 3.6.3.-, 3.6.3.4, 3.A.3.-.-
   H2O [cytosol] + ATP [cytosol] + Cu2+ [cytosol] → Phosphate [cytosol] + H+ [cytosol] + ADP [cytosol] + Cu2+ [extracellular space]
   Genes: KDHFCO_03680 or KDHFCO_05945 or KDHFCO_08050 or KDHFCO_08800 or KDHFCO_08985

329. copper transport out via proton antiport (rxn08275_c0)
   H+ [extracellular space] + Cu2+ [cytosol] ⇌ H+ [cytosol] + Cu2+ [extracellular space]
   Genes: KDHFCO_00710 or KDHFCO_07755 or KDHFCO_12885

330. Copper transport via ABC system (rxn10481_c0)
   H2O [cytosol] + ATP [cytosol] + Cu2+ [extracellular space] → Phosphate [cytosol] + H+ [cytosol] + ADP [cytosol] + Cu2+ [cytosol]
   Genes: KDHFCO_03680 or KDHFCO_05945 or KDHFCO_08050 or KDHFCO_08800 or KDHFCO_08985